Estrogen metabolism in Homo sapiens (part 3 of 4)
Subsystem of ecModel (SysBioChalmers/EnzymeConstrained_humanModels), a genome-scale metabolic model of Homo sapiens. It holds 878 reactions and 34 genes.

458. (reversible) (No12)
   2.8935e-08 prot_P28161 [extracellular] + pmet_HMR_2096_REV [mitochondria] -> 17beta-estradiol-3,4-quinone [mitochondria] + GSH [mitochondria]
   Genes: GSTM2

459. (reversible) (No13)
   2.8935e-08 prot_P08263 [extracellular] + pmet_HMR_2096_REV [mitochondria] -> 17beta-estradiol-3,4-quinone [mitochondria] + GSH [mitochondria]
   Genes: GSTA1

460. (reversible) (No14)
   2.8935e-08 prot_P09210 [extracellular] + pmet_HMR_2096_REV [mitochondria] -> 17beta-estradiol-3,4-quinone [mitochondria] + GSH [mitochondria]
   Genes: GSTA2

461. (No2)
   2.0276e-07 prot_Q9H4Y5 [extracellular] + pmet_HMR_2096 [mitochondria] -> 4-hydroxy-17beta-estradiol-2-S-glutathione [mitochondria]
   Genes: GSTO2

462. (No3)
   2.0276e-07 prot_Q99735 [extracellular] + pmet_HMR_2096 [mitochondria] -> 4-hydroxy-17beta-estradiol-2-S-glutathione [mitochondria]
   Genes: MGST2

463. (No4)
   2.0276e-07 prot_O43708 [extracellular] + pmet_HMR_2096 [mitochondria] -> 4-hydroxy-17beta-estradiol-2-S-glutathione [mitochondria]
   Genes: GSTZ1

464. (No5)
   2.0276e-07 prot_P09488 [extracellular] + pmet_HMR_2096 [mitochondria] -> 4-hydroxy-17beta-estradiol-2-S-glutathione [mitochondria]
   Genes: GSTM1

465. (No6)
   2.0276e-07 prot_P21266 [extracellular] + pmet_HMR_2096 [mitochondria] -> 4-hydroxy-17beta-estradiol-2-S-glutathione [mitochondria]
   Genes: GSTM3

466. (No7)
   2.0276e-07 prot_O14880 [extracellular] + pmet_HMR_2096 [mitochondria] -> 4-hydroxy-17beta-estradiol-2-S-glutathione [mitochondria]
   Genes: MGST3

467. (No8)
   2.0276e-07 prot_P78417 [extracellular] + pmet_HMR_2096 [mitochondria] -> 4-hydroxy-17beta-estradiol-2-S-glutathione [mitochondria]
   Genes: GSTO1

468. (No9)
   2.0276e-07 prot_Q03013 [extracellular] + pmet_HMR_2096 [mitochondria] -> 4-hydroxy-17beta-estradiol-2-S-glutathione [mitochondria]
   Genes: GSTM4

469. (No10)
   2.0276e-07 prot_O15217 [extracellular] + pmet_HMR_2096 [mitochondria] -> 4-hydroxy-17beta-estradiol-2-S-glutathione [mitochondria]
   Genes: GSTA4

470. (No11)
   2.0276e-07 prot_Q9Y2Q3 [extracellular] + pmet_HMR_2096 [mitochondria] -> 4-hydroxy-17beta-estradiol-2-S-glutathione [mitochondria]
   Genes: GSTK1

471. (No12)
   2.0276e-07 prot_P28161 [extracellular] + pmet_HMR_2096 [mitochondria] -> 4-hydroxy-17beta-estradiol-2-S-glutathione [mitochondria]
   Genes: GSTM2

472. (No13)
   2.0276e-07 prot_P08263 [extracellular] + pmet_HMR_2096 [mitochondria] -> 4-hydroxy-17beta-estradiol-2-S-glutathione [mitochondria]
   Genes: GSTA1

473. (No14)
   2.0276e-07 prot_P09210 [extracellular] + pmet_HMR_2096 [mitochondria] -> 4-hydroxy-17beta-estradiol-2-S-glutathione [mitochondria]
   Genes: GSTA2

474. (No2)
   2.8935e-08 prot_Q9H4Y5 [extracellular] + pmet_HMR_2073 [mitochondria] -> estrone-2,3-quinone [mitochondria] + GSH [mitochondria]
   Genes: GSTO2

475. (No3)
   2.8935e-08 prot_Q99735 [extracellular] + pmet_HMR_2073 [mitochondria] -> estrone-2,3-quinone [mitochondria] + GSH [mitochondria]
   Genes: MGST2

476. (No4)
   2.8935e-08 prot_O43708 [extracellular] + pmet_HMR_2073 [mitochondria] -> estrone-2,3-quinone [mitochondria] + GSH [mitochondria]
   Genes: GSTZ1

477. (No5)
   2.8935e-08 prot_P09488 [extracellular] + pmet_HMR_2073 [mitochondria] -> estrone-2,3-quinone [mitochondria] + GSH [mitochondria]
   Genes: GSTM1

478. (No6)
   2.8935e-08 prot_P21266 [extracellular] + pmet_HMR_2073 [mitochondria] -> estrone-2,3-quinone [mitochondria] + GSH [mitochondria]
   Genes: GSTM3

479. (No7)
   2.8935e-08 prot_O14880 [extracellular] + pmet_HMR_2073 [mitochondria] -> estrone-2,3-quinone [mitochondria] + GSH [mitochondria]
   Genes: MGST3

480. (No8)
   2.8935e-08 prot_P78417 [extracellular] + pmet_HMR_2073 [mitochondria] -> estrone-2,3-quinone [mitochondria] + GSH [mitochondria]
   Genes: GSTO1

481. (No9)
   2.8935e-08 prot_Q03013 [extracellular] + pmet_HMR_2073 [mitochondria] -> estrone-2,3-quinone [mitochondria] + GSH [mitochondria]
   Genes: GSTM4

482. (No10)
   2.8935e-08 prot_O15217 [extracellular] + pmet_HMR_2073 [mitochondria] -> estrone-2,3-quinone [mitochondria] + GSH [mitochondria]
   Genes: GSTA4

483. (No11)
   2.8935e-08 prot_Q9Y2Q3 [extracellular] + pmet_HMR_2073 [mitochondria] -> estrone-2,3-quinone [mitochondria] + GSH [mitochondria]
   Genes: GSTK1

484. (No12)
   2.8935e-08 prot_P28161 [extracellular] + pmet_HMR_2073 [mitochondria] -> estrone-2,3-quinone [mitochondria] + GSH [mitochondria]
   Genes: GSTM2

485. (No13)
   2.8935e-08 prot_P08263 [extracellular] + pmet_HMR_2073 [mitochondria] -> estrone-2,3-quinone [mitochondria] + GSH [mitochondria]
   Genes: GSTA1

486. (No14)
   2.8935e-08 prot_P09210 [extracellular] + pmet_HMR_2073 [mitochondria] -> estrone-2,3-quinone [mitochondria] + GSH [mitochondria]
   Genes: GSTA2

487. (reversible) (No2)
   2.0276e-07 prot_Q9H4Y5 [extracellular] + pmet_HMR_2073_REV [mitochondria] -> 2-hydroxyestrone-4-S-glutathione [mitochondria]
   Genes: GSTO2

488. (reversible) (No3)
   2.0276e-07 prot_Q99735 [extracellular] + pmet_HMR_2073_REV [mitochondria] -> 2-hydroxyestrone-4-S-glutathione [mitochondria]
   Genes: MGST2

489. (reversible) (No4)
   2.0276e-07 prot_O43708 [extracellular] + pmet_HMR_2073_REV [mitochondria] -> 2-hydroxyestrone-4-S-glutathione [mitochondria]
   Genes: GSTZ1

490. (reversible) (No5)
   2.0276e-07 prot_P09488 [extracellular] + pmet_HMR_2073_REV [mitochondria] -> 2-hydroxyestrone-4-S-glutathione [mitochondria]
   Genes: GSTM1

491. (reversible) (No6)
   2.0276e-07 prot_P21266 [extracellular] + pmet_HMR_2073_REV [mitochondria] -> 2-hydroxyestrone-4-S-glutathione [mitochondria]
   Genes: GSTM3

492. (reversible) (No7)
   2.0276e-07 prot_O14880 [extracellular] + pmet_HMR_2073_REV [mitochondria] -> 2-hydroxyestrone-4-S-glutathione [mitochondria]
   Genes: MGST3

493. (reversible) (No8)
   2.0276e-07 prot_P78417 [extracellular] + pmet_HMR_2073_REV [mitochondria] -> 2-hydroxyestrone-4-S-glutathione [mitochondria]
   Genes: GSTO1

494. (reversible) (No9)
   2.0276e-07 prot_Q03013 [extracellular] + pmet_HMR_2073_REV [mitochondria] -> 2-hydroxyestrone-4-S-glutathione [mitochondria]
   Genes: GSTM4

495. (reversible) (No10)
   2.0276e-07 prot_O15217 [extracellular] + pmet_HMR_2073_REV [mitochondria] -> 2-hydroxyestrone-4-S-glutathione [mitochondria]
   Genes: GSTA4

496. (reversible) (No11)
   2.0276e-07 prot_Q9Y2Q3 [extracellular] + pmet_HMR_2073_REV [mitochondria] -> 2-hydroxyestrone-4-S-glutathione [mitochondria]
   Genes: GSTK1

497. (reversible) (No12)
   2.0276e-07 prot_P28161 [extracellular] + pmet_HMR_2073_REV [mitochondria] -> 2-hydroxyestrone-4-S-glutathione [mitochondria]
   Genes: GSTM2

498. (reversible) (No13)
   2.0276e-07 prot_P08263 [extracellular] + pmet_HMR_2073_REV [mitochondria] -> 2-hydroxyestrone-4-S-glutathione [mitochondria]
   Genes: GSTA1

499. (reversible) (No14)
   2.0276e-07 prot_P09210 [extracellular] + pmet_HMR_2073_REV [mitochondria] -> 2-hydroxyestrone-4-S-glutathione [mitochondria]
   Genes: GSTA2

500. (No2)
   2.8935e-08 prot_Q9H4Y5 [extracellular] + pmet_HMR_2069 [mitochondria] -> estrone-2,3-quinone [mitochondria] + GSH [mitochondria]
   Genes: GSTO2

501. (No3)
   2.8935e-08 prot_Q99735 [extracellular] + pmet_HMR_2069 [mitochondria] -> estrone-2,3-quinone [mitochondria] + GSH [mitochondria]
   Genes: MGST2

502. (No4)
   2.8935e-08 prot_O43708 [extracellular] + pmet_HMR_2069 [mitochondria] -> estrone-2,3-quinone [mitochondria] + GSH [mitochondria]
   Genes: GSTZ1

503. (No5)
   2.8935e-08 prot_P09488 [extracellular] + pmet_HMR_2069 [mitochondria] -> estrone-2,3-quinone [mitochondria] + GSH [mitochondria]
   Genes: GSTM1

504. (No6)
   2.8935e-08 prot_P21266 [extracellular] + pmet_HMR_2069 [mitochondria] -> estrone-2,3-quinone [mitochondria] + GSH [mitochondria]
   Genes: GSTM3

505. (No7)
   2.8935e-08 prot_O14880 [extracellular] + pmet_HMR_2069 [mitochondria] -> estrone-2,3-quinone [mitochondria] + GSH [mitochondria]
   Genes: MGST3

506. (No8)
   2.8935e-08 prot_P78417 [extracellular] + pmet_HMR_2069 [mitochondria] -> estrone-2,3-quinone [mitochondria] + GSH [mitochondria]
   Genes: GSTO1

507. (No9)
   2.8935e-08 prot_Q03013 [extracellular] + pmet_HMR_2069 [mitochondria] -> estrone-2,3-quinone [mitochondria] + GSH [mitochondria]
   Genes: GSTM4

508. (No10)
   2.8935e-08 prot_O15217 [extracellular] + pmet_HMR_2069 [mitochondria] -> estrone-2,3-quinone [mitochondria] + GSH [mitochondria]
   Genes: GSTA4

509. (No11)
   2.8935e-08 prot_Q9Y2Q3 [extracellular] + pmet_HMR_2069 [mitochondria] -> estrone-2,3-quinone [mitochondria] + GSH [mitochondria]
   Genes: GSTK1

510. (No12)
   2.8935e-08 prot_P28161 [extracellular] + pmet_HMR_2069 [mitochondria] -> estrone-2,3-quinone [mitochondria] + GSH [mitochondria]
   Genes: GSTM2

511. (No13)
   2.8935e-08 prot_P08263 [extracellular] + pmet_HMR_2069 [mitochondria] -> estrone-2,3-quinone [mitochondria] + GSH [mitochondria]
   Genes: GSTA1

512. (No14)
   2.8935e-08 prot_P09210 [extracellular] + pmet_HMR_2069 [mitochondria] -> estrone-2,3-quinone [mitochondria] + GSH [mitochondria]
   Genes: GSTA2

513. (arm)
   2-hydroxyestrone-1-S-glutathione -> pmet_HMR_2070  (endoplasmic reticulum)
   Genes: MGST1 or GSTO2 or MGST2 or GSTZ1 or GSTM1 or GSTM3 or MGST3 or GSTO1 or GSTM4 or GSTA4 or GSTT1 or GSTK1 or GSTM2 or GSTA1 or GSTA2

514. (No1)
   2.8935e-08 prot_P10620 [extracellular] + pmet_HMR_2070 [endoplasmic reticulum] -> estrone-2,3-quinone [endoplasmic reticulum] + GSH [endoplasmic reticulum]
   Genes: MGST1

515. (reversible) (arm)
   estrone-2,3-quinone + GSH -> pmet_HMR_2070_REV  (endoplasmic reticulum)
   Genes: MGST1 or GSTO2 or MGST2 or GSTZ1 or GSTM1 or GSTM3 or MGST3 or GSTO1 or GSTM4 or GSTA4 or GSTT1 or GSTK1 or GSTM2 or GSTA1 or GSTA2

516. (reversible) (No1)
   2.0276e-07 prot_P10620 [extracellular] + pmet_HMR_2070_REV [endoplasmic reticulum] -> 2-hydroxyestrone-1-S-glutathione [endoplasmic reticulum]
   Genes: MGST1

517. (reversible) (No2)
   2.0276e-07 prot_Q9H4Y5 [extracellular] + pmet_HMR_2070_REV [endoplasmic reticulum] -> 2-hydroxyestrone-1-S-glutathione [endoplasmic reticulum]
   Genes: GSTO2

518. (reversible) (No3)
   2.0276e-07 prot_Q99735 [extracellular] + pmet_HMR_2070_REV [endoplasmic reticulum] -> 2-hydroxyestrone-1-S-glutathione [endoplasmic reticulum]
   Genes: MGST2

519. (reversible) (No4)
   2.0276e-07 prot_O43708 [extracellular] + pmet_HMR_2070_REV [endoplasmic reticulum] -> 2-hydroxyestrone-1-S-glutathione [endoplasmic reticulum]
   Genes: GSTZ1

520. (reversible) (No5)
   2.0276e-07 prot_P09488 [extracellular] + pmet_HMR_2070_REV [endoplasmic reticulum] -> 2-hydroxyestrone-1-S-glutathione [endoplasmic reticulum]
   Genes: GSTM1

521. (reversible) (No6)
   2.0276e-07 prot_P21266 [extracellular] + pmet_HMR_2070_REV [endoplasmic reticulum] -> 2-hydroxyestrone-1-S-glutathione [endoplasmic reticulum]
   Genes: GSTM3

522. (reversible) (No7)
   2.0276e-07 prot_O14880 [extracellular] + pmet_HMR_2070_REV [endoplasmic reticulum] -> 2-hydroxyestrone-1-S-glutathione [endoplasmic reticulum]
   Genes: MGST3

523. (reversible) (No8)
   2.0276e-07 prot_P78417 [extracellular] + pmet_HMR_2070_REV [endoplasmic reticulum] -> 2-hydroxyestrone-1-S-glutathione [endoplasmic reticulum]
   Genes: GSTO1

524. (reversible) (No9)
   2.0276e-07 prot_Q03013 [extracellular] + pmet_HMR_2070_REV [endoplasmic reticulum] -> 2-hydroxyestrone-1-S-glutathione [endoplasmic reticulum]
   Genes: GSTM4

525. (reversible) (No10)
   2.0276e-07 prot_O15217 [extracellular] + pmet_HMR_2070_REV [endoplasmic reticulum] -> 2-hydroxyestrone-1-S-glutathione [endoplasmic reticulum]
   Genes: GSTA4

526. (reversible) (No11)
   2.0276e-07 prot_Q9Y2Q3 [extracellular] + pmet_HMR_2070_REV [endoplasmic reticulum] -> 2-hydroxyestrone-1-S-glutathione [endoplasmic reticulum]
   Genes: GSTK1

527. (reversible) (No12)
   2.0276e-07 prot_P28161 [extracellular] + pmet_HMR_2070_REV [endoplasmic reticulum] -> 2-hydroxyestrone-1-S-glutathione [endoplasmic reticulum]
   Genes: GSTM2

528. (reversible) (No13)
   2.0276e-07 prot_P08263 [extracellular] + pmet_HMR_2070_REV [endoplasmic reticulum] -> 2-hydroxyestrone-1-S-glutathione [endoplasmic reticulum]
   Genes: GSTA1

529. (reversible) (No14)
   2.0276e-07 prot_P09210 [extracellular] + pmet_HMR_2070_REV [endoplasmic reticulum] -> 2-hydroxyestrone-1-S-glutathione [endoplasmic reticulum]
   Genes: GSTA2

530. (reversible) (arm)
   estrone-2,3-quinone + GSH -> pmet_HMR_2074_REV  (endoplasmic reticulum)
   Genes: MGST1 or GSTO2 or MGST2 or GSTZ1 or GSTM1 or GSTM3 or MGST3 or GSTO1 or GSTM4 or GSTA4 or GSTT1 or GSTK1 or GSTM2 or GSTA1 or GSTA2

531. (reversible) (No1)
   2.0276e-07 prot_P10620 [extracellular] + pmet_HMR_2074_REV [endoplasmic reticulum] -> 2-hydroxyestrone-4-S-glutathione [endoplasmic reticulum]
   Genes: MGST1

532. (arm)
   2-hydroxyestrone-4-S-glutathione -> pmet_HMR_2074  (endoplasmic reticulum)
   Genes: MGST1 or GSTO2 or MGST2 or GSTZ1 or GSTM1 or GSTM3 or MGST3 or GSTO1 or GSTM4 or GSTA4 or GSTT1 or GSTK1 or GSTM2 or GSTA1 or GSTA2

533. (No1)
   2.8935e-08 prot_P10620 [extracellular] + pmet_HMR_2074 [endoplasmic reticulum] -> estrone-2,3-quinone [endoplasmic reticulum] + GSH [endoplasmic reticulum]
   Genes: MGST1

534. (arm)
   17beta-estradiol-3,4-quinone + GSH -> pmet_HMR_2097  (endoplasmic reticulum)
   Genes: MGST1 or GSTO2 or MGST2 or GSTZ1 or GSTM1 or GSTM3 or MGST3 or GSTO1 or GSTM4 or GSTA4 or GSTT1 or GSTK1 or GSTM2 or GSTA1 or GSTA2

535. (No1)
   2.0276e-07 prot_P10620 [extracellular] + pmet_HMR_2097 [endoplasmic reticulum] -> 4-hydroxy-17beta-estradiol-2-S-glutathione [endoplasmic reticulum]
   Genes: MGST1

536. (reversible) (arm)
   4-hydroxy-17beta-estradiol-2-S-glutathione -> pmet_HMR_2097_REV  (endoplasmic reticulum)
   Genes: MGST1 or GSTO2 or MGST2 or GSTZ1 or GSTM1 or GSTM3 or MGST3 or GSTO1 or GSTM4 or GSTA4 or GSTT1 or GSTK1 or GSTM2 or GSTA1 or GSTA2

537. (reversible) (No1)
   2.8935e-08 prot_P10620 [extracellular] + pmet_HMR_2097_REV [endoplasmic reticulum] -> 17beta-estradiol-3,4-quinone [endoplasmic reticulum] + GSH [endoplasmic reticulum]
   Genes: MGST1

538. (arm)
   17beta-estradiol-2,3-quinone + GSH -> pmet_HMR_2108  (endoplasmic reticulum)
   Genes: MGST1 or GSTO2 or MGST2 or GSTZ1 or GSTM1 or GSTM3 or MGST3 or GSTO1 or GSTM4 or GSTA4 or GSTT1 or GSTK1 or GSTM2 or GSTA1 or GSTA2

539. (No1)
   2.0276e-07 prot_P10620 [extracellular] + pmet_HMR_2108 [endoplasmic reticulum] -> 2-hydroxy-17beta-estradiol-4-S-glutathione [endoplasmic reticulum]
   Genes: MGST1

540. (reversible) (arm)
   2-hydroxy-17beta-estradiol-4-S-glutathione -> pmet_HMR_2108_REV  (endoplasmic reticulum)
   Genes: MGST1 or GSTO2 or MGST2 or GSTZ1 or GSTM1 or GSTM3 or MGST3 or GSTO1 or GSTM4 or GSTA4 or GSTT1 or GSTK1 or GSTM2 or GSTA1 or GSTA2

541. (reversible) (No1)
   2.8935e-08 prot_P10620 [extracellular] + pmet_HMR_2108_REV [endoplasmic reticulum] -> 17beta-estradiol-2,3-quinone [endoplasmic reticulum] + GSH [endoplasmic reticulum]
   Genes: MGST1

542. (arm)
   17beta-estradiol-2,3-quinone + GSH -> pmet_HMR_2112  (endoplasmic reticulum)
   Genes: MGST1 or GSTO2 or MGST2 or GSTZ1 or GSTM1 or GSTM3 or MGST3 or GSTO1 or GSTM4 or GSTA4 or GSTT1 or GSTK1 or GSTM2 or GSTA1 or GSTA2

543. (No1)
   2.0276e-07 prot_P10620 [extracellular] + pmet_HMR_2112 [endoplasmic reticulum] -> 2-hydroxy-17beta-estradiol-1-S-glutathione [endoplasmic reticulum]
   Genes: MGST1

544. (reversible) (arm)
   2-hydroxy-17beta-estradiol-1-S-glutathione -> pmet_HMR_2112_REV  (endoplasmic reticulum)
   Genes: MGST1 or GSTO2 or MGST2 or GSTZ1 or GSTM1 or GSTM3 or MGST3 or GSTO1 or GSTM4 or GSTA4 or GSTT1 or GSTK1 or GSTM2 or GSTA1 or GSTA2

545. (reversible) (No1)
   2.8935e-08 prot_P10620 [extracellular] + pmet_HMR_2112_REV [endoplasmic reticulum] -> 17beta-estradiol-2,3-quinone [endoplasmic reticulum] + GSH [endoplasmic reticulum]
   Genes: MGST1

546. (reversible) (arm)
   estrone-3,4-quinone + GSH -> pmet_HMR_2085_REV  (endoplasmic reticulum)
   Genes: MGST1 or GSTO2 or MGST2 or GSTZ1 or GSTM1 or GSTM3 or MGST3 or GSTO1 or GSTM4 or GSTA4 or GSTT1 or GSTK1 or GSTM2 or GSTA1 or GSTA2

547. (reversible) (No1)
   2.0276e-07 prot_P10620 [extracellular] + pmet_HMR_2085_REV [endoplasmic reticulum] -> 4-hydroxyestrone-2-S-glutathione [endoplasmic reticulum]
   Genes: MGST1

548. (arm)
   4-hydroxyestrone-2-S-glutathione -> pmet_HMR_2085  (endoplasmic reticulum)
   Genes: MGST1 or GSTO2 or MGST2 or GSTZ1 or GSTM1 or GSTM3 or MGST3 or GSTO1 or GSTM4 or GSTA4 or GSTT1 or GSTK1 or GSTM2 or GSTA1 or GSTA2

549. (No1)
   2.8935e-08 prot_P10620 [extracellular] + pmet_HMR_2085 [endoplasmic reticulum] -> estrone-3,4-quinone [endoplasmic reticulum] + GSH [endoplasmic reticulum]
   Genes: MGST1

550. (No2)
   2.8935e-08 prot_Q9H4Y5 [extracellular] + pmet_HMR_2085 [endoplasmic reticulum] -> estrone-3,4-quinone [endoplasmic reticulum] + GSH [endoplasmic reticulum]
   Genes: GSTO2

551. (No3)
   2.8935e-08 prot_Q99735 [extracellular] + pmet_HMR_2085 [endoplasmic reticulum] -> estrone-3,4-quinone [endoplasmic reticulum] + GSH [endoplasmic reticulum]
   Genes: MGST2

552. (No4)
   2.8935e-08 prot_O43708 [extracellular] + pmet_HMR_2085 [endoplasmic reticulum] -> estrone-3,4-quinone [endoplasmic reticulum] + GSH [endoplasmic reticulum]
   Genes: GSTZ1

553. (No5)
   2.8935e-08 prot_P09488 [extracellular] + pmet_HMR_2085 [endoplasmic reticulum] -> estrone-3,4-quinone [endoplasmic reticulum] + GSH [endoplasmic reticulum]
   Genes: GSTM1

554. (No6)
   2.8935e-08 prot_P21266 [extracellular] + pmet_HMR_2085 [endoplasmic reticulum] -> estrone-3,4-quinone [endoplasmic reticulum] + GSH [endoplasmic reticulum]
   Genes: GSTM3

555. (No7)
   2.8935e-08 prot_O14880 [extracellular] + pmet_HMR_2085 [endoplasmic reticulum] -> estrone-3,4-quinone [endoplasmic reticulum] + GSH [endoplasmic reticulum]
   Genes: MGST3

556. (No8)
   2.8935e-08 prot_P78417 [extracellular] + pmet_HMR_2085 [endoplasmic reticulum] -> estrone-3,4-quinone [endoplasmic reticulum] + GSH [endoplasmic reticulum]
   Genes: GSTO1

557. (No9)
   2.8935e-08 prot_Q03013 [extracellular] + pmet_HMR_2085 [endoplasmic reticulum] -> estrone-3,4-quinone [endoplasmic reticulum] + GSH [endoplasmic reticulum]
   Genes: GSTM4

558. (No10)
   2.8935e-08 prot_O15217 [extracellular] + pmet_HMR_2085 [endoplasmic reticulum] -> estrone-3,4-quinone [endoplasmic reticulum] + GSH [endoplasmic reticulum]
   Genes: GSTA4

559. (No11)
   2.8935e-08 prot_Q9Y2Q3 [extracellular] + pmet_HMR_2085 [endoplasmic reticulum] -> estrone-3,4-quinone [endoplasmic reticulum] + GSH [endoplasmic reticulum]
   Genes: GSTK1

560. (No12)
   2.8935e-08 prot_P28161 [extracellular] + pmet_HMR_2085 [endoplasmic reticulum] -> estrone-3,4-quinone [endoplasmic reticulum] + GSH [endoplasmic reticulum]
   Genes: GSTM2

561. (No13)
   2.8935e-08 prot_P08263 [extracellular] + pmet_HMR_2085 [endoplasmic reticulum] -> estrone-3,4-quinone [endoplasmic reticulum] + GSH [endoplasmic reticulum]
   Genes: GSTA1

562. (No14)
   2.8935e-08 prot_P09210 [extracellular] + pmet_HMR_2085 [endoplasmic reticulum] -> estrone-3,4-quinone [endoplasmic reticulum] + GSH [endoplasmic reticulum]
   Genes: GSTA2

563. (reversible) (No2)
   2.0276e-07 prot_Q9H4Y5 [extracellular] + pmet_HMR_2085_REV [endoplasmic reticulum] -> 4-hydroxyestrone-2-S-glutathione [endoplasmic reticulum]
   Genes: GSTO2

564. (reversible) (No3)
   2.0276e-07 prot_Q99735 [extracellular] + pmet_HMR_2085_REV [endoplasmic reticulum] -> 4-hydroxyestrone-2-S-glutathione [endoplasmic reticulum]
   Genes: MGST2

565. (reversible) (No4)
   2.0276e-07 prot_O43708 [extracellular] + pmet_HMR_2085_REV [endoplasmic reticulum] -> 4-hydroxyestrone-2-S-glutathione [endoplasmic reticulum]
   Genes: GSTZ1

566. (reversible) (No5)
   2.0276e-07 prot_P09488 [extracellular] + pmet_HMR_2085_REV [endoplasmic reticulum] -> 4-hydroxyestrone-2-S-glutathione [endoplasmic reticulum]
   Genes: GSTM1

567. (reversible) (No6)
   2.0276e-07 prot_P21266 [extracellular] + pmet_HMR_2085_REV [endoplasmic reticulum] -> 4-hydroxyestrone-2-S-glutathione [endoplasmic reticulum]
   Genes: GSTM3

568. (reversible) (No7)
   2.0276e-07 prot_O14880 [extracellular] + pmet_HMR_2085_REV [endoplasmic reticulum] -> 4-hydroxyestrone-2-S-glutathione [endoplasmic reticulum]
   Genes: MGST3

569. (reversible) (No8)
   2.0276e-07 prot_P78417 [extracellular] + pmet_HMR_2085_REV [endoplasmic reticulum] -> 4-hydroxyestrone-2-S-glutathione [endoplasmic reticulum]
   Genes: GSTO1

570. (reversible) (No9)
   2.0276e-07 prot_Q03013 [extracellular] + pmet_HMR_2085_REV [endoplasmic reticulum] -> 4-hydroxyestrone-2-S-glutathione [endoplasmic reticulum]
   Genes: GSTM4

571. (reversible) (No10)
   2.0276e-07 prot_O15217 [extracellular] + pmet_HMR_2085_REV [endoplasmic reticulum] -> 4-hydroxyestrone-2-S-glutathione [endoplasmic reticulum]
   Genes: GSTA4

572. (reversible) (No11)
   2.0276e-07 prot_Q9Y2Q3 [extracellular] + pmet_HMR_2085_REV [endoplasmic reticulum] -> 4-hydroxyestrone-2-S-glutathione [endoplasmic reticulum]
   Genes: GSTK1

573. (reversible) (No12)
   2.0276e-07 prot_P28161 [extracellular] + pmet_HMR_2085_REV [endoplasmic reticulum] -> 4-hydroxyestrone-2-S-glutathione [endoplasmic reticulum]
   Genes: GSTM2

574. (reversible) (No13)
   2.0276e-07 prot_P08263 [extracellular] + pmet_HMR_2085_REV [endoplasmic reticulum] -> 4-hydroxyestrone-2-S-glutathione [endoplasmic reticulum]
   Genes: GSTA1

575. (reversible) (No14)
   2.0276e-07 prot_P09210 [extracellular] + pmet_HMR_2085_REV [endoplasmic reticulum] -> 4-hydroxyestrone-2-S-glutathione [endoplasmic reticulum]
   Genes: GSTA2

576. (reversible) (No2)
   2.8935e-08 prot_Q9H4Y5 [extracellular] + pmet_HMR_2112_REV [endoplasmic reticulum] -> 17beta-estradiol-2,3-quinone [endoplasmic reticulum] + GSH [endoplasmic reticulum]
   Genes: GSTO2

577. (reversible) (No3)
   2.8935e-08 prot_Q99735 [extracellular] + pmet_HMR_2112_REV [endoplasmic reticulum] -> 17beta-estradiol-2,3-quinone [endoplasmic reticulum] + GSH [endoplasmic reticulum]
   Genes: MGST2

578. (reversible) (No4)
   2.8935e-08 prot_O43708 [extracellular] + pmet_HMR_2112_REV [endoplasmic reticulum] -> 17beta-estradiol-2,3-quinone [endoplasmic reticulum] + GSH [endoplasmic reticulum]
   Genes: GSTZ1

579. (reversible) (No5)
   2.8935e-08 prot_P09488 [extracellular] + pmet_HMR_2112_REV [endoplasmic reticulum] -> 17beta-estradiol-2,3-quinone [endoplasmic reticulum] + GSH [endoplasmic reticulum]
   Genes: GSTM1

580. (reversible) (No6)
   2.8935e-08 prot_P21266 [extracellular] + pmet_HMR_2112_REV [endoplasmic reticulum] -> 17beta-estradiol-2,3-quinone [endoplasmic reticulum] + GSH [endoplasmic reticulum]
   Genes: GSTM3

581. (reversible) (No7)
   2.8935e-08 prot_O14880 [extracellular] + pmet_HMR_2112_REV [endoplasmic reticulum] -> 17beta-estradiol-2,3-quinone [endoplasmic reticulum] + GSH [endoplasmic reticulum]
   Genes: MGST3

582. (reversible) (No8)
   2.8935e-08 prot_P78417 [extracellular] + pmet_HMR_2112_REV [endoplasmic reticulum] -> 17beta-estradiol-2,3-quinone [endoplasmic reticulum] + GSH [endoplasmic reticulum]
   Genes: GSTO1

583. (reversible) (No9)
   2.8935e-08 prot_Q03013 [extracellular] + pmet_HMR_2112_REV [endoplasmic reticulum] -> 17beta-estradiol-2,3-quinone [endoplasmic reticulum] + GSH [endoplasmic reticulum]
   Genes: GSTM4

584. (reversible) (No10)
   2.8935e-08 prot_O15217 [extracellular] + pmet_HMR_2112_REV [endoplasmic reticulum] -> 17beta-estradiol-2,3-quinone [endoplasmic reticulum] + GSH [endoplasmic reticulum]
   Genes: GSTA4

585. (reversible) (No11)
   2.8935e-08 prot_Q9Y2Q3 [extracellular] + pmet_HMR_2112_REV [endoplasmic reticulum] -> 17beta-estradiol-2,3-quinone [endoplasmic reticulum] + GSH [endoplasmic reticulum]
   Genes: GSTK1

586. (reversible) (No12)
   2.8935e-08 prot_P28161 [extracellular] + pmet_HMR_2112_REV [endoplasmic reticulum] -> 17beta-estradiol-2,3-quinone [endoplasmic reticulum] + GSH [endoplasmic reticulum]
   Genes: GSTM2

587. (reversible) (No13)
   2.8935e-08 prot_P08263 [extracellular] + pmet_HMR_2112_REV [endoplasmic reticulum] -> 17beta-estradiol-2,3-quinone [endoplasmic reticulum] + GSH [endoplasmic reticulum]
   Genes: GSTA1

588. (reversible) (No14)
   2.8935e-08 prot_P09210 [extracellular] + pmet_HMR_2112_REV [endoplasmic reticulum] -> 17beta-estradiol-2,3-quinone [endoplasmic reticulum] + GSH [endoplasmic reticulum]
   Genes: GSTA2

589. (No2)
   2.0276e-07 prot_Q9H4Y5 [extracellular] + pmet_HMR_2112 [endoplasmic reticulum] -> 2-hydroxy-17beta-estradiol-1-S-glutathione [endoplasmic reticulum]
   Genes: GSTO2

590. (No3)
   2.0276e-07 prot_Q99735 [extracellular] + pmet_HMR_2112 [endoplasmic reticulum] -> 2-hydroxy-17beta-estradiol-1-S-glutathione [endoplasmic reticulum]
   Genes: MGST2

591. (No4)
   2.0276e-07 prot_O43708 [extracellular] + pmet_HMR_2112 [endoplasmic reticulum] -> 2-hydroxy-17beta-estradiol-1-S-glutathione [endoplasmic reticulum]
   Genes: GSTZ1

592. (No5)
   2.0276e-07 prot_P09488 [extracellular] + pmet_HMR_2112 [endoplasmic reticulum] -> 2-hydroxy-17beta-estradiol-1-S-glutathione [endoplasmic reticulum]
   Genes: GSTM1

593. (No6)
   2.0276e-07 prot_P21266 [extracellular] + pmet_HMR_2112 [endoplasmic reticulum] -> 2-hydroxy-17beta-estradiol-1-S-glutathione [endoplasmic reticulum]
   Genes: GSTM3

594. (No7)
   2.0276e-07 prot_O14880 [extracellular] + pmet_HMR_2112 [endoplasmic reticulum] -> 2-hydroxy-17beta-estradiol-1-S-glutathione [endoplasmic reticulum]
   Genes: MGST3

595. (No8)
   2.0276e-07 prot_P78417 [extracellular] + pmet_HMR_2112 [endoplasmic reticulum] -> 2-hydroxy-17beta-estradiol-1-S-glutathione [endoplasmic reticulum]
   Genes: GSTO1

596. (No9)
   2.0276e-07 prot_Q03013 [extracellular] + pmet_HMR_2112 [endoplasmic reticulum] -> 2-hydroxy-17beta-estradiol-1-S-glutathione [endoplasmic reticulum]
   Genes: GSTM4

597. (No10)
   2.0276e-07 prot_O15217 [extracellular] + pmet_HMR_2112 [endoplasmic reticulum] -> 2-hydroxy-17beta-estradiol-1-S-glutathione [endoplasmic reticulum]
   Genes: GSTA4

598. (No11)
   2.0276e-07 prot_Q9Y2Q3 [extracellular] + pmet_HMR_2112 [endoplasmic reticulum] -> 2-hydroxy-17beta-estradiol-1-S-glutathione [endoplasmic reticulum]
   Genes: GSTK1

599. (No12)
   2.0276e-07 prot_P28161 [extracellular] + pmet_HMR_2112 [endoplasmic reticulum] -> 2-hydroxy-17beta-estradiol-1-S-glutathione [endoplasmic reticulum]
   Genes: GSTM2

600. (No13)
   2.0276e-07 prot_P08263 [extracellular] + pmet_HMR_2112 [endoplasmic reticulum] -> 2-hydroxy-17beta-estradiol-1-S-glutathione [endoplasmic reticulum]
   Genes: GSTA1

601. (No14)
   2.0276e-07 prot_P09210 [extracellular] + pmet_HMR_2112 [endoplasmic reticulum] -> 2-hydroxy-17beta-estradiol-1-S-glutathione [endoplasmic reticulum]
   Genes: GSTA2

602. (reversible) (No2)
   2.8935e-08 prot_Q9H4Y5 [extracellular] + pmet_HMR_2108_REV [endoplasmic reticulum] -> 17beta-estradiol-2,3-quinone [endoplasmic reticulum] + GSH [endoplasmic reticulum]
   Genes: GSTO2

603. (reversible) (No3)
   2.8935e-08 prot_Q99735 [extracellular] + pmet_HMR_2108_REV [endoplasmic reticulum] -> 17beta-estradiol-2,3-quinone [endoplasmic reticulum] + GSH [endoplasmic reticulum]
   Genes: MGST2

604. (reversible) (No4)
   2.8935e-08 prot_O43708 [extracellular] + pmet_HMR_2108_REV [endoplasmic reticulum] -> 17beta-estradiol-2,3-quinone [endoplasmic reticulum] + GSH [endoplasmic reticulum]
   Genes: GSTZ1

605. (reversible) (No5)
   2.8935e-08 prot_P09488 [extracellular] + pmet_HMR_2108_REV [endoplasmic reticulum] -> 17beta-estradiol-2,3-quinone [endoplasmic reticulum] + GSH [endoplasmic reticulum]
   Genes: GSTM1

606. (reversible) (No6)
   2.8935e-08 prot_P21266 [extracellular] + pmet_HMR_2108_REV [endoplasmic reticulum] -> 17beta-estradiol-2,3-quinone [endoplasmic reticulum] + GSH [endoplasmic reticulum]
   Genes: GSTM3

607. (reversible) (No7)
   2.8935e-08 prot_O14880 [extracellular] + pmet_HMR_2108_REV [endoplasmic reticulum] -> 17beta-estradiol-2,3-quinone [endoplasmic reticulum] + GSH [endoplasmic reticulum]
   Genes: MGST3

608. (reversible) (No8)
   2.8935e-08 prot_P78417 [extracellular] + pmet_HMR_2108_REV [endoplasmic reticulum] -> 17beta-estradiol-2,3-quinone [endoplasmic reticulum] + GSH [endoplasmic reticulum]
   Genes: GSTO1

609. (reversible) (No9)
   2.8935e-08 prot_Q03013 [extracellular] + pmet_HMR_2108_REV [endoplasmic reticulum] -> 17beta-estradiol-2,3-quinone [endoplasmic reticulum] + GSH [endoplasmic reticulum]
   Genes: GSTM4

610. (reversible) (No10)
   2.8935e-08 prot_O15217 [extracellular] + pmet_HMR_2108_REV [endoplasmic reticulum] -> 17beta-estradiol-2,3-quinone [endoplasmic reticulum] + GSH [endoplasmic reticulum]
   Genes: GSTA4

611. (reversible) (No11)
   2.8935e-08 prot_Q9Y2Q3 [extracellular] + pmet_HMR_2108_REV [endoplasmic reticulum] -> 17beta-estradiol-2,3-quinone [endoplasmic reticulum] + GSH [endoplasmic reticulum]
   Genes: GSTK1

612. (reversible) (No12)
   2.8935e-08 prot_P28161 [extracellular] + pmet_HMR_2108_REV [endoplasmic reticulum] -> 17beta-estradiol-2,3-quinone [endoplasmic reticulum] + GSH [endoplasmic reticulum]
   Genes: GSTM2

613. (reversible) (No13)
   2.8935e-08 prot_P08263 [extracellular] + pmet_HMR_2108_REV [endoplasmic reticulum] -> 17beta-estradiol-2,3-quinone [endoplasmic reticulum] + GSH [endoplasmic reticulum]
   Genes: GSTA1

614. (reversible) (No14)
   2.8935e-08 prot_P09210 [extracellular] + pmet_HMR_2108_REV [endoplasmic reticulum] -> 17beta-estradiol-2,3-quinone [endoplasmic reticulum] + GSH [endoplasmic reticulum]
   Genes: GSTA2

615. (No2)
   2.0276e-07 prot_Q9H4Y5 [extracellular] + pmet_HMR_2108 [endoplasmic reticulum] -> 2-hydroxy-17beta-estradiol-4-S-glutathione [endoplasmic reticulum]
   Genes: GSTO2

616. (No3)
   2.0276e-07 prot_Q99735 [extracellular] + pmet_HMR_2108 [endoplasmic reticulum] -> 2-hydroxy-17beta-estradiol-4-S-glutathione [endoplasmic reticulum]
   Genes: MGST2

617. (No4)
   2.0276e-07 prot_O43708 [extracellular] + pmet_HMR_2108 [endoplasmic reticulum] -> 2-hydroxy-17beta-estradiol-4-S-glutathione [endoplasmic reticulum]
   Genes: GSTZ1

618. (No5)
   2.0276e-07 prot_P09488 [extracellular] + pmet_HMR_2108 [endoplasmic reticulum] -> 2-hydroxy-17beta-estradiol-4-S-glutathione [endoplasmic reticulum]
   Genes: GSTM1

619. (No6)
   2.0276e-07 prot_P21266 [extracellular] + pmet_HMR_2108 [endoplasmic reticulum] -> 2-hydroxy-17beta-estradiol-4-S-glutathione [endoplasmic reticulum]
   Genes: GSTM3

620. (No7)
   2.0276e-07 prot_O14880 [extracellular] + pmet_HMR_2108 [endoplasmic reticulum] -> 2-hydroxy-17beta-estradiol-4-S-glutathione [endoplasmic reticulum]
   Genes: MGST3

621. (No8)
   2.0276e-07 prot_P78417 [extracellular] + pmet_HMR_2108 [endoplasmic reticulum] -> 2-hydroxy-17beta-estradiol-4-S-glutathione [endoplasmic reticulum]
   Genes: GSTO1

622. (No9)
   2.0276e-07 prot_Q03013 [extracellular] + pmet_HMR_2108 [endoplasmic reticulum] -> 2-hydroxy-17beta-estradiol-4-S-glutathione [endoplasmic reticulum]
   Genes: GSTM4

623. (No10)
   2.0276e-07 prot_O15217 [extracellular] + pmet_HMR_2108 [endoplasmic reticulum] -> 2-hydroxy-17beta-estradiol-4-S-glutathione [endoplasmic reticulum]
   Genes: GSTA4

624. (No11)
   2.0276e-07 prot_Q9Y2Q3 [extracellular] + pmet_HMR_2108 [endoplasmic reticulum] -> 2-hydroxy-17beta-estradiol-4-S-glutathione [endoplasmic reticulum]
   Genes: GSTK1

625. (No12)
   2.0276e-07 prot_P28161 [extracellular] + pmet_HMR_2108 [endoplasmic reticulum] -> 2-hydroxy-17beta-estradiol-4-S-glutathione [endoplasmic reticulum]
   Genes: GSTM2

626. (No13)
   2.0276e-07 prot_P08263 [extracellular] + pmet_HMR_2108 [endoplasmic reticulum] -> 2-hydroxy-17beta-estradiol-4-S-glutathione [endoplasmic reticulum]
   Genes: GSTA1

627. (No14)
   2.0276e-07 prot_P09210 [extracellular] + pmet_HMR_2108 [endoplasmic reticulum] -> 2-hydroxy-17beta-estradiol-4-S-glutathione [endoplasmic reticulum]
   Genes: GSTA2

628. (reversible) (No2)
   2.8935e-08 prot_Q9H4Y5 [extracellular] + pmet_HMR_2097_REV [endoplasmic reticulum] -> 17beta-estradiol-3,4-quinone [endoplasmic reticulum] + GSH [endoplasmic reticulum]
   Genes: GSTO2

629. (reversible) (No3)
   2.8935e-08 prot_Q99735 [extracellular] + pmet_HMR_2097_REV [endoplasmic reticulum] -> 17beta-estradiol-3,4-quinone [endoplasmic reticulum] + GSH [endoplasmic reticulum]
   Genes: MGST2

630. (reversible) (No4)
   2.8935e-08 prot_O43708 [extracellular] + pmet_HMR_2097_REV [endoplasmic reticulum] -> 17beta-estradiol-3,4-quinone [endoplasmic reticulum] + GSH [endoplasmic reticulum]
   Genes: GSTZ1

631. (reversible) (No5)
   2.8935e-08 prot_P09488 [extracellular] + pmet_HMR_2097_REV [endoplasmic reticulum] -> 17beta-estradiol-3,4-quinone [endoplasmic reticulum] + GSH [endoplasmic reticulum]
   Genes: GSTM1

632. (reversible) (No6)
   2.8935e-08 prot_P21266 [extracellular] + pmet_HMR_2097_REV [endoplasmic reticulum] -> 17beta-estradiol-3,4-quinone [endoplasmic reticulum] + GSH [endoplasmic reticulum]
   Genes: GSTM3

633. (reversible) (No7)
   2.8935e-08 prot_O14880 [extracellular] + pmet_HMR_2097_REV [endoplasmic reticulum] -> 17beta-estradiol-3,4-quinone [endoplasmic reticulum] + GSH [endoplasmic reticulum]
   Genes: MGST3

634. (reversible) (No8)
   2.8935e-08 prot_P78417 [extracellular] + pmet_HMR_2097_REV [endoplasmic reticulum] -> 17beta-estradiol-3,4-quinone [endoplasmic reticulum] + GSH [endoplasmic reticulum]
   Genes: GSTO1

635. (reversible) (No9)
   2.8935e-08 prot_Q03013 [extracellular] + pmet_HMR_2097_REV [endoplasmic reticulum] -> 17beta-estradiol-3,4-quinone [endoplasmic reticulum] + GSH [endoplasmic reticulum]
   Genes: GSTM4

636. (reversible) (No10)
   2.8935e-08 prot_O15217 [extracellular] + pmet_HMR_2097_REV [endoplasmic reticulum] -> 17beta-estradiol-3,4-quinone [endoplasmic reticulum] + GSH [endoplasmic reticulum]
   Genes: GSTA4

637. (reversible) (No11)
   2.8935e-08 prot_Q9Y2Q3 [extracellular] + pmet_HMR_2097_REV [endoplasmic reticulum] -> 17beta-estradiol-3,4-quinone [endoplasmic reticulum] + GSH [endoplasmic reticulum]
   Genes: GSTK1

638. (reversible) (No12)
   2.8935e-08 prot_P28161 [extracellular] + pmet_HMR_2097_REV [endoplasmic reticulum] -> 17beta-estradiol-3,4-quinone [endoplasmic reticulum] + GSH [endoplasmic reticulum]
   Genes: GSTM2

639. (reversible) (No13)
   2.8935e-08 prot_P08263 [extracellular] + pmet_HMR_2097_REV [endoplasmic reticulum] -> 17beta-estradiol-3,4-quinone [endoplasmic reticulum] + GSH [endoplasmic reticulum]
   Genes: GSTA1

640. (reversible) (No14)
   2.8935e-08 prot_P09210 [extracellular] + pmet_HMR_2097_REV [endoplasmic reticulum] -> 17beta-estradiol-3,4-quinone [endoplasmic reticulum] + GSH [endoplasmic reticulum]
   Genes: GSTA2

641. (No2)
   2.0276e-07 prot_Q9H4Y5 [extracellular] + pmet_HMR_2097 [endoplasmic reticulum] -> 4-hydroxy-17beta-estradiol-2-S-glutathione [endoplasmic reticulum]
   Genes: GSTO2

642. (No3)
   2.0276e-07 prot_Q99735 [extracellular] + pmet_HMR_2097 [endoplasmic reticulum] -> 4-hydroxy-17beta-estradiol-2-S-glutathione [endoplasmic reticulum]
   Genes: MGST2

643. (No4)
   2.0276e-07 prot_O43708 [extracellular] + pmet_HMR_2097 [endoplasmic reticulum] -> 4-hydroxy-17beta-estradiol-2-S-glutathione [endoplasmic reticulum]
   Genes: GSTZ1

644. (No5)
   2.0276e-07 prot_P09488 [extracellular] + pmet_HMR_2097 [endoplasmic reticulum] -> 4-hydroxy-17beta-estradiol-2-S-glutathione [endoplasmic reticulum]
   Genes: GSTM1

645. (No6)
   2.0276e-07 prot_P21266 [extracellular] + pmet_HMR_2097 [endoplasmic reticulum] -> 4-hydroxy-17beta-estradiol-2-S-glutathione [endoplasmic reticulum]
   Genes: GSTM3

646. (No7)
   2.0276e-07 prot_O14880 [extracellular] + pmet_HMR_2097 [endoplasmic reticulum] -> 4-hydroxy-17beta-estradiol-2-S-glutathione [endoplasmic reticulum]
   Genes: MGST3

647. (No8)
   2.0276e-07 prot_P78417 [extracellular] + pmet_HMR_2097 [endoplasmic reticulum] -> 4-hydroxy-17beta-estradiol-2-S-glutathione [endoplasmic reticulum]
   Genes: GSTO1

648. (No9)
   2.0276e-07 prot_Q03013 [extracellular] + pmet_HMR_2097 [endoplasmic reticulum] -> 4-hydroxy-17beta-estradiol-2-S-glutathione [endoplasmic reticulum]
   Genes: GSTM4

649. (No10)
   2.0276e-07 prot_O15217 [extracellular] + pmet_HMR_2097 [endoplasmic reticulum] -> 4-hydroxy-17beta-estradiol-2-S-glutathione [endoplasmic reticulum]
   Genes: GSTA4

650. (No11)
   2.0276e-07 prot_Q9Y2Q3 [extracellular] + pmet_HMR_2097 [endoplasmic reticulum] -> 4-hydroxy-17beta-estradiol-2-S-glutathione [endoplasmic reticulum]
   Genes: GSTK1

651. (No12)
   2.0276e-07 prot_P28161 [extracellular] + pmet_HMR_2097 [endoplasmic reticulum] -> 4-hydroxy-17beta-estradiol-2-S-glutathione [endoplasmic reticulum]
   Genes: GSTM2

652. (No13)
   2.0276e-07 prot_P08263 [extracellular] + pmet_HMR_2097 [endoplasmic reticulum] -> 4-hydroxy-17beta-estradiol-2-S-glutathione [endoplasmic reticulum]
   Genes: GSTA1

653. (No14)
   2.0276e-07 prot_P09210 [extracellular] + pmet_HMR_2097 [endoplasmic reticulum] -> 4-hydroxy-17beta-estradiol-2-S-glutathione [endoplasmic reticulum]
   Genes: GSTA2

654. (No2)
   2.8935e-08 prot_Q9H4Y5 [extracellular] + pmet_HMR_2074 [endoplasmic reticulum] -> estrone-2,3-quinone [endoplasmic reticulum] + GSH [endoplasmic reticulum]
   Genes: GSTO2

655. (No3)
   2.8935e-08 prot_Q99735 [extracellular] + pmet_HMR_2074 [endoplasmic reticulum] -> estrone-2,3-quinone [endoplasmic reticulum] + GSH [endoplasmic reticulum]
   Genes: MGST2

656. (No4)
   2.8935e-08 prot_O43708 [extracellular] + pmet_HMR_2074 [endoplasmic reticulum] -> estrone-2,3-quinone [endoplasmic reticulum] + GSH [endoplasmic reticulum]
   Genes: GSTZ1

657. (No5)
   2.8935e-08 prot_P09488 [extracellular] + pmet_HMR_2074 [endoplasmic reticulum] -> estrone-2,3-quinone [endoplasmic reticulum] + GSH [endoplasmic reticulum]
   Genes: GSTM1

658. (No6)
   2.8935e-08 prot_P21266 [extracellular] + pmet_HMR_2074 [endoplasmic reticulum] -> estrone-2,3-quinone [endoplasmic reticulum] + GSH [endoplasmic reticulum]
   Genes: GSTM3

659. (No7)
   2.8935e-08 prot_O14880 [extracellular] + pmet_HMR_2074 [endoplasmic reticulum] -> estrone-2,3-quinone [endoplasmic reticulum] + GSH [endoplasmic reticulum]
   Genes: MGST3